One subsystem of iAF692modified (desmondlun/MOST), a genome-scale metabolic model of an organism or community that the file does not name: 15 reactions.
The model file names no subsystems; reactions are grouped by the subsystem or pathway that their identifiers have in BiGG, VMH, KEGG or MetaCyc, so a group may be only a fragment of its pathway.

1. fructose-bisphosphate aldolase, EC 4.1.2.13
   D-Fructose 1 6-bisphosphate ⇌ Dihydroxyacetone phosphate + Glyceraldehyde 3-phosphate  (cytosol)

2. triose-phosphate isomerase, EC 5.3.1.1
   Dihydroxyacetone phosphate ⇌ Glyceraldehyde 3-phosphate  (cytosol)

3. _fructose-bisphosphatase, EC 3.1.3.11
   D-Fructose 1 6-bisphosphate + H2O → D-Fructose 6-phosphate + Phosphate  (cytosol)

4. glucose-6-phosphate isomerase, EC 5.3.1.9
   D-Glucose 6-phosphate ⇌ D-Fructose 6-phosphate  (cytosol)

5. alcohol dehydrogenase ethanol NADP, EC 1.1.1.1, 1.1.1.184, 1.1.1.2
   Ethanol + NADP+ ⇌ Acetaldehyde + H+ + NADPH  (cytosol)

6. phosphoglycerate mutase, EC 5.4.2.1, 5.4.2.11, 5.4.2.12
   D-Glycerate 2-phosphate ⇌ 3-Phospho-D-glycerate  (cytosol)

7. phosphoglycerate kinase, EC 2.7.2.3
   3-Phospho-D-glycerate + ATP ⇌ 3-Phospho-D-glyceroyl phosphate + ADP  (cytosol)

8. glyceraldehyde-3-phosphate dehydrogenase, EC 1.2.1.12, 1.2.1.59
   3-Phospho-D-glyceroyl phosphate + H+ + NADH → Glyceraldehyde 3-phosphate + NAD+ + Phosphate  (cytosol)

9. _acylphosphatase, EC 3.6.1.7
   3-Phospho-D-glyceroyl phosphate + H2O → 3-Phospho-D-glycerate + H+ + Phosphate  (cytosol)

10. glycogen phosphorylase
   glycogen + Phosphate → D-Glucose 1-phosphate  (cytosol)

11. L-lactate dehydrogenase, EC 1.1.1.27
   L-Lactate + NAD+ ⇌ H+ + NADH + Pyruvate  (cytosol)

12. phosphoenolpyruvate synthase, EC 2.7.9.2
   ATP + H2O + Pyruvate → AMP + 2 H+ + Phosphoenolpyruvate + Phosphate  (cytosol)

13. _enolase, EC 4.2.1.11
   D-Glycerate 2-phosphate ⇌ H2O + Phosphoenolpyruvate  (cytosol)

14. pyruvate kinase, EC 2.7.1.40
   ADP + H+ + Phosphoenolpyruvate → ATP + Pyruvate  (cytosol)

15. Diphosphoglycerate phosphatase
   2 3-Disphospho-D-glycerate + H2O → 3-Phospho-D-glycerate + Phosphate  (cytosol)

Subsystem: Glycolysis / Gluconeogenesis